Galactose metabolism in Lacticaseibacillus rhamnosus CASL
Subsystem of Lactobacillus rhamnosus CASL (Tjmoutinho/Lactobacillus), a genome-scale metabolic model of Lacticaseibacillus rhamnosus CASL. It holds 14 reactions and 22 genes.
The model file names no subsystems; reactions are grouped by the subsystem or pathway that their identifiers have in BiGG, VMH, KEGG or MetaCyc, so a group may be only a fragment of its pathway.

1. UDPglucose 4-epimerase, EC 5.1.3.2
   UDP-glucose <=> UDP-galactose  (cytosol)
   Genes: 1078018_._5_._peg_._1930 or 1078018_._5_._peg_._235

2. UTP:alpha-D-galactose-1-phosphate uridylyltransferase, EC 2.7.7.10
   UTP + D-Galactose 1-phosphate <=> PPi + UDP-galactose  (cytosol)
   Genes: 1078018_._5_._peg_._1929

3. a-galactosidase (stachyose), EC 3.2.1.22
   H2O + Stachyose => Galactose + Melitose  (cytosol)
   Genes: 1078018_._5_._peg_._1771 or 1078018_._5_._peg_._33 or 1078018_._5_._peg_._905

4. melibiose galactohydrolase, EC 3.2.1.22
   H2O + Melibiose <=> D-Glucose + Galactose  (cytosol)
   Genes: 1078018_._5_._peg_._1771 or 1078018_._5_._peg_._33 or 1078018_._5_._peg_._905

5. ATP:D-galactose 1-phosphotransferase, EC 2.7.1.6
   ATP + Galactose <=> ADP + H+ + D-Galactose 1-phosphate  (cytosol)
   Genes: 1078018_._5_._peg_._1931

6. Raffinose galactohydrolase, EC 3.2.1.22
   H2O + Melitose => Sucrose + Galactose  (cytosol)
   Genes: 1078018_._5_._peg_._1771 or 1078018_._5_._peg_._33 or 1078018_._5_._peg_._905

7. sucrose glucohydrolase, EC 3.2.1.10, 3.2.1.20, 3.2.1.48
   H2O + Sucrose => D-Glucose + D-Fructose  (cytosol)
   Genes: (1078018_._5_._peg_._1537 or 1078018_._5_._peg_._1538 or 1078018_._5_._peg_._896) or 1078018_._5_._peg_._2656 or (1078018_._5_._peg_._2552 or 1078018_._5_._peg_._2688)

8. Lactose 6-phosphate 6-phosphogalactohydrolase, EC 3.2.1.85
   H2O + Lactose-6-phosphate => beta-D-Glucose + 6-Phospho-D-galactose  (cytosol)
   Genes: 1078018_._5_._peg_._644 or 1078018_._5_._peg_._704

9. D-Galactose 6-phosphate ketol-isomerase, EC 5.3.1.26
   6-Phospho-D-galactose <=> D-Tagatose 6-phosphate  (cytosol)
   Genes: 1078018_._5_._peg_._1816 or 1078018_._5_._peg_._1815

10. UTP:D-Tagatose 6-phosphate 1-phosphotransferase, EC 2.7.1.11
   UTP + D-Tagatose 6-phosphate <=> UDP + H+ + D-Tagatose 1,6-biphosphate  (cytosol)
   Genes: 1078018_._5_._peg_._314

11. CTP:D-Tagatose 6-phosphate 1-phosphotransferase, EC 2.7.1.11
   CTP + D-Tagatose 6-phosphate <=> H+ + CDP + D-Tagatose 1,6-biphosphate  (cytosol)
   Genes: 1078018_._5_._peg_._314

12. ATP:D-tagatose-6-phosphate 1-phosphotransferase, EC 2.7.1.11, 2.7.1.144, 2.7.1.56
   ATP + D-Tagatose 6-phosphate <=> ADP + H+ + D-Tagatose 1,6-biphosphate  (cytosol)
   Genes: ((1078018_._5_._peg_._1619 or 1078018_._5_._peg_._1918) and 1078018_._5_._peg_._342) or 1078018_._5_._peg_._357 or 1078018_._5_._peg_._314 or 1078018_._5_._peg_._1931

13. ITP:D-Tagatose 6-phosphate 1-phosphotransferase, EC 2.7.1.11
   ITP + D-Tagatose 6-phosphate <=> H+ + IDP + D-Tagatose 1,6-biphosphate  (cytosol)
   Genes: 1078018_._5_._peg_._314

14. rxn03838, EC 3.2.1.22
   H2O + Manninotriose => Galactose + Melibiose  (cytosol)
   Genes: 1078018_._5_._peg_._1771 or 1078018_._5_._peg_._33 or 1078018_._5_._peg_._905